Glucosinolate biosynthesis in Tepidanaerobacter acetatoxydans (strain DSM 21804 / JCM 16047 / Re1)
Subsystem of Path2Models BMID000000140521, a genome-scale metabolic model of Tepidanaerobacter acetatoxydans (strain DSM 21804 / JCM 16047 / Re1). It holds 3 reactions and 1 gene.
The model assigns no subsystems; reactions are grouped by the KEGG pathway of their KEGG reaction, so a group may be only a fragment of its pathway. Arrows are two-way because the pipeline did not curate directions.

1. L-Valine:2-oxoglutarate aminotransferase (MNXR32586_i), EC 2.6.1.42, 2.6.1.6
   3-methyl-2-oxobutanoate + L-glutamate <=> L-valine zwitterion + 2-oxoglutarate  (intracellular)
   Genes: TepRe1_1935

2. L-Isoleucine:2-oxoglutarate aminotransferase (MNXR31743_i), EC 2.6.1.42, 2.6.1.67
   2-oxoglutarate + L-isoleucine zwitterion <=> (S)-3-methyl-2-oxovalerate + L-glutamate  (intracellular)
   Genes: TepRe1_1935

3. L-Leucine:2-oxoglutarate aminotransferase (MNXR31792_i), EC 2.6.1.42, 2.6.1.6, 2.6.1.67
   4-methyl-2-oxopentanoate + L-glutamate <=> L-leucine zwitterion + 2-oxoglutarate  (intracellular)
   Genes: TepRe1_1935